Cardiolipin Biosynthesis CL(14:0/18:1(9Z)/18:3(9Z,12Z,15Z)/22:1(13Z)) (SMP0096791, PW097814)

Organism: Drosophila melanogaster
Category: Metabolic

Description:
Cardiolipin (CL) is an important component of the inner mitochondrial membrane where it constitutes about 20% of the total lipid composition. It is essential for the optimal function of numerous enzymes that are involved in mitochondrial energy metabolism (Wikipedia). Cardiolipin biosynthesis occurs mainly in the mitochondria, but there also exists an alternative synthesis route for CDP-diacylglycerol that takes place in the endoplasmic reticulum. This second route may supplement this pathway. All membrane-localized enzymes are coloured dark green in the image. First, dihydroxyacetone phosphate (or glycerone phosphate) from glycolysis is used by the cytosolic enzyme glycerol-3-phosphate dehydrogenase [NAD(+)] to synthesize sn-glycerol 3-phosphate. Second, the mitochondrial outer membrane enzyme glycerol-3-phosphate acyltransferase esterifies an acyl-group to the sn-1 position of sn-glycerol 3-phosphate to form 1-acyl-sn-glycerol 3-phosphate (lysophosphatidic acid or LPA). Third, the enzyme 1-acyl-sn-glycerol-3-phosphate acyltransferase converts LPA into phosphatidic acid (PA or 1,2-diacyl-sn-glycerol 3-phosphate) by esterifying an acyl-group to the sn-2 position of the glycerol backbone. PA is then transferred to the inner mitochondrial membrane to continue cardiolipin synthesis. Fourth, magnesium-dependent phosphatidate cytidylyltransferase catalyzes the conversion of PA into CDP-diacylglycerol. Fifth, CDP-diacylglycerol--glycerol-3-phosphate 3-phosphatidyltransferase synthesizes phosphatidylglycerophosphate (PGP). Sixth, phosphatidylglycerophosphatase and protein-tyrosine phosphatase dephosphorylates PGP to form phosphatidylglycerol (PG). Last, cardiolipin synthase catalyzes the synthesis of cardiolipin by transferring a phosphatidyl group from a second CDP-diacylglycerol to PG. It requires a divalent metal cation cofactor.

Steps:
1. NADH + Dihydroxyacetone phosphate + Hydrogen Ion => NAD + Glycerol 3-phosphate; catalyst: Glycerol-3-phosphate dehydrogenase [NAD(+)], cytoplasmic (Gpdh)
2. Tetradecanoyl-CoA + Glycerol 3-phosphate => Coenzyme A + LPA(14:0/0:0); catalyst: BcDNA.GH07066 (mino)
3. Oleoyl-CoA + LPA(14:0/0:0) => Coenzyme A + PA(14:0/18:1(9Z)); catalyst: 1-acyl-sn-glycerol-3-phosphate acyltransferase (Agpat1)
4. Transport: PA(14:0/18:1(9Z)) [Mitochondrial Outer Membrane] => PA(14:0/18:1(9Z)) [Mitochondrial Inner Membrane]
5. Cytidine triphosphate + PA(14:0/18:1(9Z)) => CDP-DG(14:0/18:1(9Z)) + Pyrophosphate; catalyst: Phosphatidate cytidylyltransferase (CdsA-RA); EC 2.7.7.41
6. CDP-DG(14:0/18:1(9Z)) + Glycerol 3-phosphate => Cytidine monophosphate + PGP(14:0/18:1(9Z)); catalyst: CDP-diacylglycerol--glycerol-3-phosphate 3-phosphatidyltransferase (PL D); EC 2.7.8.5
7. Water + PGP(14:0/18:1(9Z)) => PG(14:0/18:1(9Z)) + Phosphate; catalyst: Phosphatidylglycerophosphatase and protein-tyrosine phosphatase 1 (PTPMT1)
8. PG(14:0/18:1(9Z)) + CDP-DG(18:3(9Z,12Z,15Z)/22:1(13Z)) => Cytidine monophosphate + CL(14:0/18:1(9Z)/18:3(9Z,12Z,15Z)/22:1(13Z)); catalyst: Probable cardiolipin synthase (CMP-forming) (CLS)

Linked pathways:
Glycolysis via Dihydroxyacetone phosphate

Proteins:
Phosphatidate cytidylyltransferase (CdsA-RA, B6IDT4); BcDNA.GH07066 (mino, Q9Y137); 1-acyl-sn-glycerol-3-phosphate acyltransferase (Agpat1, Q9VYJ4); Glycerol-3-phosphate dehydrogenase [NAD(+)], cytoplasmic (Gpdh, Q9VML0); CDP-diacylglycerol--glycerol-3-phosphate 3-phosphatidyltransferase (PL D, Q9VE36); Phosphatidylglycerophosphatase and protein-tyrosine phosphatase 1 (PTPMT1, Q9VCI6); Probable cardiolipin synthase (CMP-forming) (CLS, Q9VBN4)

Metabolites:
CDP-DG(14:0/18:1(9Z)); CDP-DG(18:3(9Z,12Z,15Z)/22:1(13Z)); CL(14:0/18:1(9Z)/18:3(9Z,12Z,15Z)/22:1(13Z)); Coenzyme A; Cytidine monophosphate; Cytidine triphosphate; Dihydroxyacetone phosphate; Glycerol 3-phosphate; Hydrogen Ion; LPA(14:0/0:0); NAD; NADH; Oleoyl-CoA; PA(14:0/18:1(9Z)); PG(14:0/18:1(9Z)); PGP(14:0/18:1(9Z)); Phosphate; Pyrophosphate; Tetradecanoyl-CoA; Water